KBase model GCF_000007805.1: Purine metabolism
Organism: Pseudomonas syringae pv. tomato str. DC3000
56 reactions and 56 genes.
The model file names no subsystems; reactions are grouped by the subsystem or pathway that their identifiers have in BiGG, VMH, KEGG or MetaCyc, so a group may be only a fragment of its pathway.

1. guanosine-3',5'-bis(diphosphate) 3'-diphosphohydrolase, EC 3.1.7.2
   H2O + Guanosine 3',5'-bis(diphosphate) => PPi + GDP  (cytosol)
   Genes: spoT [PSPTO_0073] and relA [PSPTO_1694]

2. ATP:AMP phosphotransferase, EC 2.7.4.3
   ATP + AMP + H+ <=> 2 ADP  (cytosol)
   Genes: adk [PSPTO_1509]

3. (S)(+)-Allantoin racemase, EC 5.1.99.3
   Allantoin <=> (R)-Allantoin  (cytosol)
   Genes: PSPTO_RS09770 [PSPTO_1874]

4. AMP phosphoribohydrolase, EC 3.2.2.4
   H2O + AMP <=> ribose-5-phosphate + Adenine  (cytosol)
   Genes: amn [PSPTO_4795]

5. Adenosine ribohydrolase, EC 3.2.2.1, 3.2.2.7, 3.2.2.8
   H2O + Adenosine <=> D-Ribose + Adenine  (cytosol)
   Genes: PSPTO_RS12320 [PSPTO_2373]

6. Xanthosine ribohydrolase, EC 3.2.2.1, 3.2.2.8
   H2O + Xanthosine <=> D-Ribose + XAN  (cytosol)
   Genes: PSPTO_RS12320 [PSPTO_2373]

7. Inosine ribohydrolase, EC 3.2.2.1, 3.2.2.2, 3.2.2.8
   H2O + Inosine <=> D-Ribose + HYXN  (cytosol)
   Genes: PSPTO_RS12320 [PSPTO_2373]

8. Guanosine ribohydrolase, EC 3.2.2.1, 3.2.2.8
   H2O + Guanosine <=> D-Ribose + Guanine  (cytosol)
   Genes: PSPTO_RS12320 [PSPTO_2373]

9. GMP:diphosphate 5-phospho-alpha-D-ribosyltransferase, EC 2.4.2.22, 2.4.2.7, 2.4.2.8
   PRPP + Guanine => PPi + H+ + GMP  (cytosol)
   Genes: PSPTO_RS05975 [PSPTO_1131]

10. Guanosine 5'-monophosphate phosphohydrolase, EC 3.1.3.5
   H2O + GMP => Phosphate + Guanosine  (cytosol)
   Genes: PSPTO_RS15755 [PSPTO_3043] and PSPTO_RS11810 [PSPTO_2277]

11. ATP:GMP phosphotransferase, EC 2.7.4.8
   ATP + H+ + GMP <=> ADP + GDP  (cytosol)
   Genes: phnN [PSPTO_2566] and gmk [PSPTO_0075]

12. Guanine aminohydrolase, EC 3.5.4.3
   H2O + H+ + Guanine => NH3 + XAN  (cytosol)
   Genes: guaD [PSPTO_3663] and PSPTO_RS04020 [PSPTO_0765]

13. hypoxanthine:NAD+ oxidoreductase, EC 1.17.1.4
   H2O + NAD + HYXN <=> NADH + H+ + XAN  (cytosol)
   Genes: (PSPTO_RS14815 [PSPTO_2862] and PSPTO_RS24075 [PSPTO_4651] and PSPTO_RS13730 [PSPTO_2655]) or xdhB [PSPTO_3661] or xdhA [PSPTO_3660] or xdhA [PSPTO_3660]

14. xanthine:NAD+ oxidoreductase, EC 1.1.1.204, 1.17.1.4
   H2O + NAD + XAN => NADH + H+ + Urate  (cytosol)
   Genes: (PSPTO_RS14815 [PSPTO_2862] and PSPTO_RS24075 [PSPTO_4651] and PSPTO_RS13730 [PSPTO_2655]) or (xdhA [PSPTO_3660] and xdhB [PSPTO_3661])

15. XMP:pyrophosphate phosphoribosyltransferase, EC 2.4.2.22, 2.4.2.8
   PRPP + XAN => PPi + H+ + XMP  (cytosol)
   Genes: PSPTO_RS05975 [PSPTO_1131] or PSPTO_RS00600 [PSPTO_0112]

16. Xanthosine 5'-phosphate phosphohydrolase, EC 3.1.3.5
   H2O + XMP => Phosphate + Xanthosine  (cytosol)
   Genes: PSPTO_RS15755 [PSPTO_3043] and PSPTO_RS11810 [PSPTO_2277]

17. IMP:NAD+ oxidoreductase, EC 1.1.1.205
   H2O + NAD + IMP <=> NADH + H+ + XMP  (cytosol)
   Genes: guaB [PSPTO_1449]

18. Xanthosine-5'-phosphate:ammonia ligase (AMP-forming), EC 6.3.4.1, 6.3.5.2
   ATP + NH3 + XMP => PPi + AMP + 3 H+ + GMP  (cytosol)

19. IMP:diphosphate phospho-D-ribosyltransferase, EC 2.4.2.8
   PRPP + HYXN => PPi + H+ + IMP  (cytosol)
   Genes: PSPTO_RS05975 [PSPTO_1131]

20. IMP:L-aspartate ligase (GDP-forming), EC 6.3.4.4
   GTP + L-Aspartate + IMP => Phosphate + GDP + 2 H+ + Adenylosuccinate  (cytosol)
   Genes: PSPTO_RS25530 [PSPTO_4937]

21. N6-(1,2-dicarboxyethyl)AMP AMP-lyase (fumarate-forming), EC 4.3.2.2
   Adenylosuccinate <=> AMP + Fumarate  (cytosol)
   Genes: purB [PSPTO_3360]

22. 1-(5'-Phosphoribosyl)-5-amino-4-(N-succinocarboxamide)-imidazole AMP-lyase, EC 4.3.2.2
   SAICAR <=> H+ + Fumarate + AICAR  (cytosol)
   Genes: purB [PSPTO_3360]

23. 10-Formyltetrahydrofolate:5'-phosphoribosyl-5-amino-4-imidazolecarboxamide formyltransferase, EC 2.1.2.3
   10-Formyltetrahydrofolate + AICAR <=> Tetrahydrofolate + FAICAR  (cytosol)
   Genes: purH [PSPTO_4866]

24. 10-Formyltetrahydrofolate:5'-phosphoribosylglycinamide formyltransferase, EC 2.1.2.2
   10-Formyltetrahydrofolate + GAR <=> H+ + Tetrahydrofolate + N-Formyl-GAR  (cytosol)
   Genes: purN [PSPTO_1699]

25. 5'-Phosphoribosylformylglycinamide:L-glutamine amido-ligase (ADP-forming), EC 6.3.5.3
   H2O + ATP + L-Glutamine + N-Formyl-GAR => ADP + Phosphate + L-Glutamate + H+ + 5'-Phosphoribosylformylglycinamidine  (cytosol)
   Genes: purL [PSPTO_1459]

26. 2-(Formamido)-N1-(5-phosphoribosyl)acetamidine cyclo-ligase (ADP-forming), EC 6.3.3.1
   ATP + 5'-Phosphoribosylformylglycinamidine <=> ADP + Phosphate + H+ + AIR  (cytosol)
   Genes: purM [PSPTO_1700]

27. IMP 1,2-hydrolase (decyclizing), EC 2.1.2.3, 3.5.4.10
   H2O + IMP <=> FAICAR  (cytosol)
   Genes: purH [PSPTO_4866]

28. Inosine 5'-monophosphate phosphohydrolase, EC 3.1.3.5, 3.1.3.99
   H2O + IMP => Phosphate + Inosine  (cytosol)
   Genes: PSPTO_RS15755 [PSPTO_3043] and PSPTO_RS11810 [PSPTO_2277]

29. AMP:diphosphate phospho-D-ribosyltransferase, EC 2.4.2.7, 2.4.2.8
   PRPP + Adenine => PPi + AMP + H+  (cytosol)
   Genes: PSPTO_RS10335 [PSPTO_1990]

30. 1-(5-Phospho-D-ribosyl)-5-amino-4-imidazolecarboxylate carboxy-lyase, EC 4.1.1.21
   H+ + 5'-Phosphoribosyl-4-carboxy-5-aminoimidazole => CO2 + AIR  (cytosol)
   Genes: (PSPTO_RS28470 [PSPTO_5493] and purE [PSPTO_5494]) or PSPTO_RS28470 [PSPTO_5493] or purE [PSPTO_5494]

31. 2'-Deoxyguanosine 5'-monophosphate phosphohydrolase, EC 3.1.3.5
   H2O + dGMP => Phosphate + Deoxyguanosine  (cytosol)
   Genes: PSPTO_RS15755 [PSPTO_3043] and PSPTO_RS11810 [PSPTO_2277]

32. Allantoate amidinohydrolase, EC 3.5.3.4
   H2O + Allantoate <=> Urea + Ureidoglycolate  (cytosol)
   Genes: alc [PSPTO_3668]

33. Urea amidohydrolase, EC 3.5.1.5
   H2O + 2 H+ + Urea => CO2 + 2 NH3  (cytosol)
   Genes: (ureA [PSPTO_4891] and ureC [PSPTO_4895] and PSPTO_RS12535 [PSPTO_2411] and PSPTO_RS25300 [PSPTO_4894]) or (PSPTO_RS12540 [PSPTO_2412] and ureG [PSPTO_4911] and ureE [PSPTO_2413] and ureG [PSPTO_2409] and PSPTO_RS25280 [PSPTO_4890] and PSPTO_RS25380 [PSPTO_4910] and ureE [PSPTO_4909] and PSPTO_RS12520 [PSPTO_2408])

34. (S)-ureidoglycolate amidohydrolase (decarboxylating), EC 3.5.1.116, 3.5.3.19
   H2O + 2 H+ + Ureidoglycolate => CO2 + 2 NH3 + Glyoxalate  (cytosol)
   Genes: PSPTO_RS18980 [PSPTO_3669]

35. rxn04457
   5-Hydroxy-2-oxo-4-ureido-2,5-dihydro-1H-imidazole-5-carboxylate => CO2 + (R)-Allantoin  (cytosol)

36. 5-phosphoribosylamine:diphosphate phospho-alpha-D-ribosyltransferase (glutamate-amidating), EC 2.4.2.14
   H2O + L-Glutamine + PRPP => PPi + L-Glutamate + H+ + 5-Phosphoribosylamine  (cytosol)
   Genes: purF [PSPTO_3811]

37. 5-Phospho-D-ribosylamine:glycine ligase (ADP-forming), EC 6.3.4.13
   ATP + Glycine + 5-Phosphoribosylamine => ADP + Phosphate + H+ + GAR  (cytosol)
   Genes: purD [PSPTO_4867]

38. ATP:GDP phosphotransferase, EC 2.7.4.6
   ATP + GDP <=> ADP + GTP  (cytosol)
   Genes: ndk [PSPTO_1430]

39. Adenosine 5'-monophosphate phosphohydrolase, EC 3.1.3.5
   H2O + AMP => Phosphate + Adenosine  (cytosol)
   Genes: PSPTO_RS15755 [PSPTO_3043] and PSPTO_RS11810 [PSPTO_2277]

40. Adenosine aminohydrolase, EC 3.5.4.4
   H2O + H+ + Adenosine => NH3 + Inosine  (cytosol)
   Genes: PSPTO_RS03980 [PSPTO_0757]

41. P1,P4-bis(5'-adenosyl)-tetraphosphate nucleotidebisphosphohydrolase, EC 3.6.1.41
   H2O + AppppA => 2 ADP  (cytosol)
   Genes: PSPTO_RS02870 [PSPTO_0549]

42. ATP:(d)GMP phosphotransferase, EC 2.7.4.12, 2.7.4.8
   ATP + H+ + dGMP <=> ADP + dGDP  (cytosol)
   Genes: phnN [PSPTO_2566] and gmk [PSPTO_0075]

43. ATP:dGDP phosphotransferase, EC 2.7.4.6
   ATP + dGDP <=> ADP + dGTP  (cytosol)
   Genes: ndk [PSPTO_1430]

44. 1-(5-Phosphoribosyl)-5-amino-4-carboxyimidazole:L-aspartate ligase (ADP-forming), EC 6.3.2.6
   ATP + L-Aspartate + 5'-Phosphoribosyl-4-carboxy-5-aminoimidazole => ADP + Phosphate + H+ + SAICAR  (cytosol)
   Genes: purC [PSPTO_3950]

45. ATP:IDP phosphotransferase, EC 2.7.4.6
   ATP + IDP <=> ADP + ITP  (cytosol)
   Genes: ndk [PSPTO_1430]

46. ADPribose ribophosphohydrolase, EC 3.6.1.-, 3.6.1.13, 3.6.1.21
   H2O + ADPribose => AMP + 2 H+ + ribose-5-phosphate  (cytosol)
   Genes: PSPTO_RS25720 [PSPTO_4973]

47. 2'-Deoxyadenosine 5'-diphosphate:oxidized-thioredoxin 2'-oxidoreductase, EC 1.17.4.1
   ADP + trdrd => H2O + dADP + trdox  (cytosol)
   Genes: PSPTO_RS08695 [PSPTO_1661] or PSPTO_RS08735 [PSPTO_1671]

48. ATP:dAMP phosphotransferase, EC 2.7.4.11, 2.7.4.3
   ATP + H+ + dAMP <=> ADP + dADP  (cytosol)
   Genes: adk [PSPTO_1509]

49. ATP:dADP phosphotransferase, EC 2.7.4.6
   ATP + dADP <=> ADP + dATP  (cytosol)
   Genes: ndk [PSPTO_1430]

50. ATP:sulfate adenylyltransferase, EC 2.7.7.4
   ATP + Sulfate <=> PPi + APS  (cytosol)
   Genes: cysD [PSPTO_4433] or cysN [PSPTO_4432]

51. ATP:adenylylsulfate 3'-phosphotransferase, EC 2.7.1.25
   ATP + APS <=> ADP + 3-phosphoadenylylsulfate + H+  (cytosol)
   Genes: cysC [PSPTO_5557] and cysN [PSPTO_4432]

52. ATP:GTP 3'-diphosphotransferase, EC 2.7.6.5
   ATP + GTP <=> AMP + 2 H+ + Guanosine 5'-triphosphate,3'-diphosphate  (cytosol)
   Genes: relA [PSPTO_1694] or spoT [PSPTO_0073] or PSPTO_RS04545 [PSPTO_0856]

53. ATP diphosphate-lyase (cyclizing; 3',5'-cyclic-AMP-forming), EC 4.6.1.1
   ATP => PPi + H+ + cAMP  (cytosol)
   Genes: (PSPTO_RS01720 [PSPTO_0322] and PSPTO_RS01220 [PSPTO_0230]) or (PSPTO_RS01720 [PSPTO_0322] and PSPTO_RS01220 [PSPTO_0230])

54. 2'-Deoxyadenosine 5'-monophosphate phosphohydrolase, EC 3.1.3.5
   H2O + dAMP => Phosphate + Deoxyadenosine  (cytosol)
   Genes: PSPTO_RS15755 [PSPTO_3043] and PSPTO_RS11810 [PSPTO_2277]

55. Deoxyadenosine aminohydrolase, EC 3.5.4.4
   H2O + H+ + Deoxyadenosine => NH3 + Deoxyinosine  (cytosol)
   Genes: PSPTO_RS03980 [PSPTO_0757]

56. 2'-Deoxyguanosine 5'-diphosphate:oxidized-thioredoxin 2'-oxidoreductase, EC 1.17.4.1
   GDP + trdrd => H2O + dGDP + trdox  (cytosol)
   Genes: PSPTO_RS08695 [PSPTO_1661] or PSPTO_RS08735 [PSPTO_1671]

Genes: PSPTO_RS05975, purB, PSPTO_RS14815, PSPTO_RS24075, PSPTO_RS13730, xdhB, xdhA, cysC, cysN, spoT, relA, PSPTO_RS18980, adk, PSPTO_RS09770, PSPTO_RS15755, PSPTO_RS11810, amn, PSPTO_RS28470, purE, alc, PSPTO_RS12320, PSPTO_RS10335, purF, ndk, PSPTO_RS25530, PSPTO_RS02870, phnN, gmk, purC, PSPTO_RS00600, purH, PSPTO_RS25720, purD, PSPTO_RS08695, PSPTO_RS08735, cysD, PSPTO_RS04545, PSPTO_RS01720, PSPTO_RS01220, ureA, ureC, PSPTO_RS12535, PSPTO_RS25300, PSPTO_RS12540, ureG, ureE, PSPTO_RS25280, PSPTO_RS25380, PSPTO_RS12520, purM, guaB, purL, guaD, PSPTO_RS04020, purN, PSPTO_RS03980